De Novo Triacylglycerol Biosynthesis TG(18:1(11Z)/18:2(9Z,12Z)/18:2(9Z,12Z)) (SMP0021927, PW022802)

Organism: Homo sapiens
Category: Metabolic

Description:
A triglyceride (TG, triacylglycerol, TAG, or triacylglyceride) is an ester derived from glycerol and three fatty acids. Triglycerides are the main constituents of body fat in humans and other animals, as well as vegetable fat. They are also present in the blood to enable the bidirectional transference of adipose fat and blood glucose from the liver, and are a major component of human skin oils. (Wikipedia) De novo biosynthesis of triglycerides is also known as the phosphatidic acid pathway, and it is mainly associated with the liver and adipose tissue. All membrane-localized enzymes are coloured dark green in the image. First, dihydroxyacetone phosphate (or glycerone phosphate) from glycolysis is used by the cytosolic enzyme glycerol-3-phosphate dehydrogenase [NAD(+)] to synthesize sn-glycerol 3-phosphate. Second, the mitochondrial outer membrane enzyme glycerol-3-phosphate acyltransferase esterifies an acyl-group to the sn-1 position of sn-glycerol 3-phosphate to form 1-acyl-sn-glycerol 3-phosphate (lysophosphatidic acid or LPA). The next three steps are localized to the endoplasmic reticulum membrane. The enzyme 1-acyl-sn-glycerol-3-phosphate acyltransferase converts LPA into phosphatidic acid (1,2-diacyl-sn-glycerol 3-phosphate) by esterifying an acyl-group to the sn-2 position of the glycerol backbone. Next, magnesium-dependent phosphatidate phosphatase catalyzes the conversion of phosphatidic acid into diacylglycerol. Last, the enzyme diacylglycerol O-acyltransferase synthesizes triacylglycerol from diacylglycerol and a fatty acyl-CoA.

Proteins:
Glycerol-3-phosphate acyltransferase 1, mitochondrial (GPAM, Q9HCL2); Glycerol-3-phosphate dehydrogenase [NAD(+)], cytoplasmic (GPD1, P21695); 1-acyl-sn-glycerol-3-phosphate acyltransferase alpha (AGPAT1, Q99943); Diacylglycerol O-acyltransferase 1 (DGAT1, O75907); Phosphatidate phosphatase LPIN1 (LPIN1, Q14693)

Metabolites:
Coenzyme A; DG(18:1(11Z)/18:2(9Z,12Z)/0:0); Dihydroxyacetone phosphate; Glycerol 3-phosphate; Hydrogen Ion; LPA(18:1(11Z)/0:0); Linoleoyl-CoA; NAD; NADH; PA(18:1(11Z)/18:2(9Z,12Z)); Phosphate; TG(18:1(11Z)/18:2(9Z,12Z)/18:2(9Z,12Z)); Water; cis-Vaccenoyl-CoA

Reactions and transport:
1. NADH + Dihydroxyacetone phosphate + Hydrogen Ion => NAD + Glycerol 3-phosphate; catalysed by Glycerol-3-phosphate dehydrogenase [NAD(+)], cytoplasmic (GPD1)
2. Glycerol 3-phosphate + cis-Vaccenoyl-CoA => Coenzyme A + LPA(18:1(11Z)/0:0); catalysed by Glycerol-3-phosphate acyltransferase 1, mitochondrial (GPAM)
3. Linoleoyl-CoA + LPA(18:1(11Z)/0:0) => Coenzyme A + PA(18:1(11Z)/18:2(9Z,12Z)); catalysed by 1-acyl-sn-glycerol-3-phosphate acyltransferase alpha (AGPAT1)
4. Water + PA(18:1(11Z)/18:2(9Z,12Z)) => DG(18:1(11Z)/18:2(9Z,12Z)/0:0) + Phosphate; catalysed by Phosphatidate phosphatase LPIN1 (LPIN1)
5. Linoleoyl-CoA + DG(18:1(11Z)/18:2(9Z,12Z)/0:0) => Coenzyme A + TG(18:1(11Z)/18:2(9Z,12Z)/18:2(9Z,12Z)); catalysed by Diacylglycerol O-acyltransferase 1 (DGAT1)

Linked pathways:
Glycolysis via Dihydroxyacetone phosphate

References:
PMID 18238778, PMID 21873652, PMID 16214399, PMID 8944226, PMID 24549054, PMID 7772607, PMID 14702039, PMID 17974005